De Novo Triacylglycerol Biosynthesis TG(10:0/15:0/15:0) (SMP0101175, PW102215)

Organism: Mus musculus
Category: Metabolic

Summary
A triglyceride (TG, triacylglycerol, TAG, or triacylglyceride) is an ester derived from glycerol and three fatty acids. Triglycerides are the main constituents of body fat in humans and other animals, as well as vegetable fat. They are also present in the blood to enable the bidirectional transference of adipose fat and blood glucose from the liver, and are a major component of human skin oils (Wikipedia). De novo biosynthesis of triglycerides is also known as the phosphatidic acid pathway, and it is mainly associated with the liver and adipose tissue. All membrane-localized enzymes are coloured dark green in the image. First, dihydroxyacetone phosphate (or glycerone phosphate) from glycolysis is used by the cytosolic enzyme glycerol-3-phosphate dehydrogenase [NAD(+)] to synthesize sn-glycerol 3-phosphate. Second, the mitochondrial outer membrane enzyme glycerol-3-phosphate acyltransferase esterifies an acyl-group to the sn-1 position of sn-glycerol 3-phosphate to form 1-acyl-sn-glycerol 3-phosphate (lysophosphatidic acid or LPA). The next three steps are localized to the endoplasmic reticulum membrane. The enzyme 1-acyl-sn-glycerol-3-phosphate acyltransferase converts LPA into phosphatidic acid (1,2-diacyl-sn-glycerol 3-phosphate) by esterifying an acyl-group to the sn-2 position of the glycerol backbone. Next, magnesium-dependent phosphatidate phosphatase catalyzes the conversion of phosphatidic acid into diacylglycerol. Last, the enzyme diacylglycerol O-acyltransferase synthesizes triacylglycerol from diacylglycerol and a fatty acyl-CoA.

Proteins
Diacylglycerol O-acyltransferase 1 (Dgat1, Q9Z2A7); Glycerol-3-phosphate acyltransferase 1, mitochondrial (Gpam, Q61586); Phosphatidate phosphatase LPIN1 (Lpin1, Q91ZP3); 1-acyl-sn-glycerol-3-phosphate acyltransferase beta (Agpat2, Q8K3K7); Glycerol-3-phosphate dehydrogenase [NAD(+)], cytoplasmic (Gpd1, P13707)

Metabolites
Coenzyme A; DG(10:0/15:0/0:0); Decanoyl-CoA; Dihydroxyacetone phosphate; Glycerol 3-phosphate; Hydrogen Ion; LPA(10:0/0:0); NAD; NADH; PA(10:0/15:0); Pentadecanoyl-CoA; Phosphate; TG(10:0/15:0/15:0); Water

Reactions and transport
1. NADH + Dihydroxyacetone phosphate + Hydrogen Ion => NAD + Glycerol 3-phosphate; enzyme: Glycerol-3-phosphate dehydrogenase [NAD(+)], cytoplasmic (Gpd1)
2. Decanoyl-CoA + Glycerol 3-phosphate => Coenzyme A + LPA(10:0/0:0); enzyme: Glycerol-3-phosphate acyltransferase 1, mitochondrial (Gpam)
3. Transport: LPA(10:0/0:0) [Mitochondrial Outer Membrane] => LPA(10:0/0:0) [Endoplasmic Reticulum Membrane]
4. LPA(10:0/0:0) + Pentadecanoyl-CoA => Coenzyme A + PA(10:0/15:0); enzyme: 1-acyl-sn-glycerol-3-phosphate acyltransferase beta (Agpat2)
5. PA(10:0/15:0) + Water => DG(10:0/15:0/0:0) + Phosphate; enzyme: Phosphatidate phosphatase LPIN1 (Lpin1)
6. DG(10:0/15:0/0:0) + Pentadecanoyl-CoA => Coenzyme A + TG(10:0/15:0/15:0); enzyme: Diacylglycerol O-acyltransferase 1 (Dgat1)

Linked pathways
Glycolysis via Dihydroxyacetone phosphate